One subsystem of 1950378.0 (lanl/friendlyNets), a genome-scale metabolic model of Bacteroidales bacterium UBA1176: 4 reactions and 4 genes.
The model file names no subsystems; reactions are grouped by the subsystem or pathway that their identifiers have in BiGG, VMH, KEGG or MetaCyc, so a group may be only a fragment of its pathway.

1. L-Lysine 2,3-aminomutase, EC 5.4.3.2
   L-Lysine <-> L-beta-Lysine  (cytosol)
   Genes: MDA3821928.1

2. Butanoyl-CoA:acetoacetate CoA-transferase, EC 2.8.3.9
   Acetoacetate + Butyryl-CoA <-> Butyrate + Acetoacetyl-CoA  (cytosol)
   Genes: MDA3821767.1 or MDA3821766.1

3. N6-(L-1,3-Dicarboxypropyl)-L-lysine:NAD+ oxidoreductase, EC 1.5.1.9
   H2O + NAD + Saccharopine <-> NADH + L-Glutamate + H+ + 2-Aminoadipate 6-semialdehyde  (cytosol)
   Genes: MDA3821561.1

4. 6-Amino-2-oxohexanoate cyclation
   2-Oxo-6-aminocaproate -> delta1-Piperideine-2-carboxylate + H2O + H+  (cytosol)

Genes: MDA3821928.1, MDA3821767.1, MDA3821766.1, MDA3821561.1

Subsystem: Lysine degradation